Lreu_LR18 (Lactobacillus_reuteri_MM41A_GEM): Reactions with no subsystem
Organism: Limosilactobacillus reuteri
108 reactions and 131 genes.

1. Aryl alcohol dehydrogenase (AALDH)
   H+ + Nicotinamide adenine dinucleotide - reduced + Phenylacetaldehyde <=> Nicotinamide adenine dinucleotide + Phenylethyl alcohol  (cytosol)
   Genes: DKZ26_12820 or DKZ26_08455

2. Acyl carrier protein synthase (ACPS2)
   Apoprotein + Coenzyme A => Acyl carrier protein + H+ + Adenosine 3',5'-bisphosphate  (cytosol)
   Genes: ((LLMG_RS08960_missing and DKZ26_06600) or ((DKZ26_05580 and DKZ26_06600) or (lp_1672_missing and DKZ26_06600))) or (DKZ26_06600 or DKZ26_08785)

3. acylphosphatase (ACTPASE)
   Acetyl phosphate + H2O => Acetate + H+ + Phosphate  (cytosol)
   Genes: DKZ26_03750

4. Adenosylcobinamide-phosphate synthase (ADCOBAPS)
   adenosyl-cobyric acid + D-1-Aminopropan-2-ol O-phosphate + ATP => Adenosyl cobinamide phosphate + ADP + H+ + Phosphate  (cytosol)
   Genes: DKZ26_02700

5. Adenine Adenosylcobalamin 5-phosphate synthase (ADEADOCBLS)
   Adenosine-GDP-cobinamide + adenine ribotide phosphate (7-(5-phospho-α-D-ribosyl)adenine) => Co-alpha-[alpha-(adenin-9-yl)]-Co-beta-adenosylcobamide 5-phosphate + GMP + H+  (cytosol)
   Genes: DKZ26_02815

6. Adenine Adenosylcobalamide phosphate phosphatase (ADEADOCBLPP)
   Co-alpha-[alpha-(adenin-9-yl)]-Co-beta-adenosylcobamide 5-phosphate + H2O => Pseudo Coenzyme B12 (Co-alpha-[alpha-(adenin-7-yl)]-Co-beta-adenosylcobamide) + Phosphate  (cytosol)
   Genes: DKZ26_02820

7. Acetyl diaminopimelate deacetylase (ADPDS)
   H2O + H+ + N6 Acetyl LL 2 6 diaminoheptanedioate => LL-2,6-Diaminoheptanedioate + Acetate  (cytosol)
   Genes: DKZ26_01915

8. 2-methylpropanol dehydrogenase (ALCD23x)
   2-methylpropanal + H+ + Nicotinamide adenine dinucleotide - reduced <=> 2-methylpropanol + Nicotinamide adenine dinucleotide  (cytosol)
   Genes: DKZ26_02640

9. Arginine deiminase (ARGDI_1)
   L-Arginine + H2O => L-Citrulline + H+ + Ammonia  (cytosol)
   Genes: DKZ26_05975

10. Cyclopropane fatty acid synthase n180 (CFAS180)
   S-Adenosyl-L-methionine + Cis Octadec 2 enoyl acyl carrier protein => S-Adenosyl-L-homocysteine + Cyclopropanoyl octadecanoyl acyl carrier protein + H+  (cytosol)
   Genes: DKZ26_05160 or lp_1696_missing

11. 1 Acyl glycerol 3 phosphate acyltransferase lactis specific specific (AGAT_LRE)
   0.03 Cis Hexadec 2 enoyl acyl carrier protein + 0.005 Cis Tetradec 2 enoyl acyl carrier protein + 0.01 1 Acyl sn glycerol 3 phosphate lactis specific + 0.13 Cyclopropanoyl octadecanoyl acyl carrier protein + 0.295 Hexadecanoyl acyl carrier protein + 0.01 Octadecanoyl acyl carrier protein + 0.44 Cis Octadec 2 enoyl acyl carrier protein + 0.09 Tetradecanoyl acyl carrier protein => Acyl carrier protein + 0.01 Phosphatidic acid Lactis specific  (cytosol)
   Genes: DKZ26_08220

12. CDP Diacylglycerol synthetase Lactis specific (DASYN_LRE)
   CTP + H+ + 0.01 Phosphatidic acid Lactis specific <=> 0.01 CDPdiacylglycerol lactis specific + Diphosphate  (cytosol)
   Genes: DKZ26_06935

13. Phosphatidylglycerol synthase lactis specific (PGSA_LRE)
   0.01 CDPdiacylglycerol lactis specific + Glycerol 3-phosphate <=> CMP + H+ + 0.01 Phosphatidylglycerophosphate lactis specific  (cytosol)
   Genes: DKZ26_04065

14. Phosphatidylglycerol phosphate phosphatase (LRE specific) (PGPP_LRE)
   H2O + Phosphatidylglycerophosphate lactis specific => Phospatidylglycerol Lactis specific + Phosphate  (cytosol)
   Genes: DKZ26_06335

15. Biomass equation LLA specific (BIOMASS_LRE)
   0.0064 capsular polysaccharide linkage unit LRE specific [default] + 0.00074 DNA composition lactis specific [cytosol] + 0.00015 Lipoteichoic acid n16 with 0 38 ala and 062 gal [cytosol] + 0.119 Peptidoglycan [cytosol] + 0.004201 Protein for biomass lactis specific v3 [cytosol] + 0.00329 RNA biosynthesis lactis [cytosol] + 39.4 ATP [cytosol] + 0.000138 Cardiolipin lactis specific [cytosol] + 0.0002 Coenzyme A [cytosol] + 9.6e-05 Diglucosyl 1 2 diacylglycerol [cytosol] + 39.4 H2O [cytosol] + 1.3e-05 1 lysyl phosphatidyl glycerol LRE specific [default] + 1.3e-05 Monoglucosyl 1 2 diacylglycerol [cytosol] + 0.002 Nicotinamide adenine dinucleotide [cytosol] + 6.1e-05 Phospatidylglycerol Lactis specific [cytosol] + 1e-05 5,6,7,8-Tetrahydrofolate [cytosol] + 1e-05 Thiamine diphosphate [cytosol] + 0.0002 Undecaprenyl diphosphate [cytosol] => 39.4 ADP [cytosol] + 39.4 H+ [cytosol] + 39.4 Phosphate [cytosol]

16. Biomass equation LLA specific (BIOMASS_LRE_noATPnoH)
   0.0064 capsular polysaccharide linkage unit LRE specific [default] + 0.00074 DNA composition lactis specific [cytosol] + 0.00015 Lipoteichoic acid n16 with 0 38 ala and 062 gal [cytosol] + 0.119 Peptidoglycan [cytosol] + 0.004201 Protein for biomass lactis specific v3 [cytosol] + 0.00329 RNA biosynthesis lactis [cytosol] + 0.000138 Cardiolipin lactis specific [cytosol] + 0.0002 Coenzyme A [cytosol] + 9.6e-05 Diglucosyl 1 2 diacylglycerol [cytosol] + H2O [cytosol] + 1.3e-05 1 lysyl phosphatidyl glycerol LRE specific [default] + 1.3e-05 Monoglucosyl 1 2 diacylglycerol [cytosol] + 0.002 Nicotinamide adenine dinucleotide [cytosol] + 6.1e-05 Phospatidylglycerol Lactis specific [cytosol] + 1e-05 5,6,7,8-Tetrahydrofolate [cytosol] + 1e-05 Thiamine diphosphate [cytosol] + 0.0002 Undecaprenyl diphosphate [cytosol] => Closed in the default model.

17. Cardiolipin Synthase lactis specific (CLPNS_LRE)
   0.02 Phospatidylglycerol Lactis specific <=> 0.01 Cardiolipin lactis specific + Glycerol  (cytosol)
   Genes: DKZ26_00850 or DKZ26_05255

18. Lipoteichoic acid synthase LPL specific (LTAS_LRE)
   0.01 Diglucosyl 1 2 diacylglycerol + 0.16 Phospatidylglycerol Lactis specific => 0.16 1 2 diacylglycerol lactis specific + 0.01 Lipoteichoic acid n16 Lactis specific  (cytosol)

19. 1 2 diacylglycerol 3 glucosyltransferase Lactis specific (DAGGT_LRE)
   0.01 1 2 diacylglycerol lactis specific + 2 UDPglucose => 0.01 Diglucosyl 1 2 diacylglycerol + 2 H+ + 2 UDP  (cytosol)
   Genes: LLMG_RS12135_missing and DKZ26_08105

20. Diacylglycerol kinase Lactis specific (DAGK_LRE)
   0.01 1 2 diacylglycerol lactis specific + ATP => ADP + H+ + 0.01 Phosphatidic acid Lactis specific  (cytosol)
   Genes: DKZ26_05545

21. Phosphatidic acid phosphatase (PAP_LRE)
   H2O + 0.01 Phosphatidic acid Lactis specific => 0.01 1 2 diacylglycerol lactis specific + Phosphate  (cytosol)

22. UDP glucosyltransferase monoacylglycerol (UGT1_LRE)
   0.01 1 2 diacylglycerol lactis specific + UDPglucose => H+ + 0.01 Monoglucosyl 1 2 diacylglycerol + UDP  (cytosol)
   Genes: DKZ26_01795

23. UDP glucosyltransferase diacylglycerol (UGT2_LRE)
   0.01 Monoglucosyl 1 2 diacylglycerol + UDPglucose => 0.01 Diglucosyl 1 2 diacylglycerol + H+ + UDP  (cytosol)
   Genes: DKZ26_01795

24. D Alanine lipoteichoic acid ligase (DALTAL_LRE)
   0.01 Lipoteichoic acid n16 Lactis specific + 6 D-Alanine + 6 ATP => 0.01 Lipoteichoic acid n16 with 038 ala substitutions + 6 ADP + 6 Phosphate  (cytosol)
   Genes: (LLMG_RS06170_missing and DKZ26_06610 and DKZ26_06615 and DKZ26_06625) or ((DKZ26_06610 and DKZ26_06615 and lp_2017_missing and DKZ26_06625) or (DKZ26_06610 and DKZ26_06615 and lp_1406_missing and DKZ26_06625))

25. Galactose lipoteichoic acid ligase (GALTAL)
   0.01 Lipoteichoic acid n16 with 038 ala substitutions + 9.8 UDPgalactose => 0.01 Lipoteichoic acid n16 with 0 38 ala and 062 gal + 9.8 H+ + 9.8 UDP  (cytosol)

26. Glycerol 3 phosphate acyltransferase Lactis specific (GAT1_LRE)
   0.03 Cis Hexadec 2 enoyl acyl carrier protein + 0.005 Cis Tetradec 2 enoyl acyl carrier protein + 0.13 Cyclopropanoyl octadecanoyl acyl carrier protein + Glycerol 3-phosphate + 0.295 Hexadecanoyl acyl carrier protein + 0.01 Octadecanoyl acyl carrier protein + 0.44 Cis Octadec 2 enoyl acyl carrier protein + 0.09 Tetradecanoyl acyl carrier protein => Acyl carrier protein + 0.01 1 Acyl sn glycerol 3 phosphate lactis specific  (cytosol)

27. CPS synthase complex LPL specific (CPSS_LRE)
   dTDP 6 deoxy L mannose [default] + 5 H2O [cytosol] + 2 UDPglucose [cytosol] + 2 UDPgalactose [cytosol] <=> capsular polysaccharide linkage unit LRE specific [default] + DTDP [cytosol] + 6 H+ [cytosol] + 3 UDP [cytosol] + UMP [cytosol]
   Genes: (lp_1177_missing and lp_1178_missing and DKZ26_00605 and DKZ26_00575 and lp_1181_missing and lp_1182_missing and lp_1183_missing and lp_1184_missing and lp_1185_missing) or (lp_1197_missing and lp_1198_missing and DKZ26_13390 and lp_1201_missing and lp_1202_missing and lp_1203_missing and lp_1204_missing and lp_1205_missing and lp_1206_missing) or (lp_1215_missing and lp_1216_missing and lp_1220_missing and lp_1221_missing and lp_1222_missing and lp_1224_missing and lp_1225_missing and lp_1226_missing and lp_1227_missing) or (lp_2099_missing and lp_2100_missing and lp_2101_missing and lp_2102_missing and lp_2103_missing and lp_2104_missing and lp_2106_missing and lp_2107_missing and lp_2108_missing)

28. CPS synthase complex LPL specific (CPSS_LRE2)
   2 dTDP 6 deoxy L mannose [default] + 4 H2O [cytosol] + UDPglucose [cytosol] + UDPgalactose [cytosol] <=> capsular polysaccharide linkage unit LRE specific [default] + 2 DTDP [cytosol] + 5 H+ [cytosol] + UDP [cytosol] + UMP [cytosol]
   Genes: (lp_1177_missing and lp_1178_missing and DKZ26_00605 and DKZ26_00575 and lp_1181_missing and lp_1182_missing and lp_1183_missing and lp_1184_missing and lp_1185_missing) or (lp_1197_missing and lp_1198_missing and DKZ26_13390 and lp_1201_missing and lp_1202_missing and lp_1203_missing and lp_1204_missing and lp_1205_missing and lp_1206_missing) or (lp_1215_missing and lp_1216_missing and lp_1220_missing and lp_1221_missing and lp_1222_missing and lp_1224_missing and lp_1225_missing and lp_1226_missing and lp_1227_missing) or (lp_2099_missing and lp_2100_missing and lp_2101_missing and lp_2102_missing and lp_2103_missing and lp_2104_missing and lp_2106_missing and lp_2107_missing and lp_2108_missing)

29. cystathionine gamma/beta-lyase (CYSTL2)
   H2O + L-Homocysteine => 2-Oxobutanoate + Hydrogen sulfide + Ammonium  (cytosol)
   Genes: DKZ26_03165

30. DCMP deaminase (DCMPDA_1)
   DCMP + H2O => DUMP + Ammonia  (cytosol)
   Genes: DKZ26_02060

31. 1 4 dihydroxy 2 naphthoate octaprenyltransferase (DHNAOT_1)
   1,4-Dihydroxy-2-naphthoate + Nicotinamide adenine dinucleotide + All-trans-Octaprenyl diphosphate => 2-Demethylmenaquinone 8 + CO2 + Nicotinamide adenine dinucleotide - reduced + Diphosphate  (cytosol)
   Genes: DKZ26_10710

32. DNA synthesis LLA specific (DNAS_LRE)
   1.37 ATP + 0.32 DATP + 0.18 DCTP + 0.18 DGTP + 0.32 DTTP + 1.37 H2O => 0.01 DNA composition lactis specific + 1.37 ADP + 1.37 H+ + 1.37 Phosphate + Diphosphate  (cytosol)

33. dihydrouracil dehydrogenase (NADP) (DURADy)
   5,6-dihydrouracil + Nicotinamide adenine dinucleotide phosphate <=> H+ + Nicotinamide adenine dinucleotide phosphate - reduced + Uracil  (cytosol)
   Genes: DKZ26_08035 or DKZ26_08030

34. Fumarate reductase NADH (FRDx)
   Fumarate + H+ + Nicotinamide adenine dinucleotide - reduced <=> Nicotinamide adenine dinucleotide + Succinate  (cytosol)
   Genes: DKZ26_06425

35. Aldose 1 epimerase (GALM)
   D-Galactose <=> Alpha D galactose  (cytosol)
   Genes: lp_1731_missing or DKZ26_06380 or lp_0826_missing

36. Galactokinase (GALK2)
   Alpha D galactose + ATP => ADP + Alpha-D-Galactose 1-phosphate + H+  (cytosol)
   Genes: DKZ26_00765

37. glutamyl tRNA Gln L glutamine amido ligase ADP forming (GLNTAL)
   ATP + L-Glutamine + L-Glutamyl-tRNA(Glu) + H2O <=> ADP + L-Glutaminyl-tRNA(Gln) + L-Glutamate + H+ + Phosphate  (cytosol)
   Genes: DKZ26_00265 and DKZ26_00270 and DKZ26_00260

38. Protein synthesis LLA for lactis v1 (PROTS_LRE)
   0.086 L-Alanyl-tRNA(Ala) + 0.041 L-Arginyl-tRNA(Arg) + 0.059 L-Asparaginyl-tRNA(Asn) + 0.031 L-Aspartyl-tRNA(Asp) + 0.306 ATP + 0.034 L-Cysteinyl-tRNA(Cys) + 0.064 L-Glutaminyl-tRNA(Gln) + 0.036 L-Glutamyl-tRNA(Glu) + 0.092 Glycyl-tRNA(Gly) + 2 GTP + 2.306 H2O + 0.015 L-Histidyl-tRNA(His) + 0.061 L-Isoleucyl-tRNA(Ile) + 0.087 L-Leucyl-tRNA(Leu) + 0.072 L-Lysine-tRNA (Lys) + 0.025 L-Methionyl-tRNA (Met) + 0.038 L-Phenylalanyl-tRNA(Phe) + 0.035 L-Prolyl-tRNA(Pro) + 0.051 L-Seryl-tRNA(Ser) + 0.056 L-Threonyl-tRNA(Thr) + 0.017 L-Tryptophanyl-tRNA(Trp) + 0.027 L-Tyrosyl-tRNA(Tyr) + 0.072 L-Valyl-tRNA(Val) => 0.001 Protein for biomass Lactis specific v1 + 0.306 ADP + 2 GDP + 2.306 H+ + 2.306 Phosphate + 0.086 TRNA(Ala) + 0.041 TRNA(Arg) + 0.059 TRNA Asn C10H17O10PR2 + 0.031 TRNA(Asp) + 0.034 TRNA(Cys) + 0.064 TRNA(Gln) + 0.036 TRNA (Glu) + 0.092 TRNA(Gly) + 0.015 TRNA(His) + 0.061 TRNA(Ile) + 0.087 TRNA(Leu) + 0.072 TRNA(Lys) + 0.025 TRNA(Met) + 0.038 TRNA(Phe) + 0.035 TRNA(Pro) + 0.051 TRNA(Ser) + 0.056 TRNA(Thr) + 0.017 TRNA(Trp) + 0.027 TRNA(Tyr) + 0.072 TRNA(Val)  (cytosol) Closed in the default model.

39. Glutamyl tRNAgln synthetase (GLUTRS2)
   ATP + L-Glutamate + TRNA(Gln) => AMP + Glutamine tRNA charged with glutamate + H+ + Diphosphate  (cytosol)
   Genes: DKZ26_03645

40. Glutaminyl tRNA synthetase (GLNTRS2)
   ATP + Glutamine tRNA charged with glutamate + Ammonium => AMP + L-Glutaminyl-tRNA(Gln) + H+ + Diphosphate  (cytosol)
   Genes: DKZ26_00270 and DKZ26_00265 and LLMG_RS00930_missing

41. Protein synthesis LLA for lactis v3 (PROTS_LRE_v3)
   0.087 L-Alanyl-tRNA(Ala) + 0.042 L-Arginyl-tRNA(Arg) + 0.047 L-Asparaginyl-tRNA(Asn) + 0.047 L-Aspartyl-tRNA(Asp) + 0.306 ATP + 0.049 L-Cysteinyl-tRNA(Cys) + 0.055 L-Glutaminyl-tRNA(Gln) + 0.055 L-Glutamyl-tRNA(Glu) + 0.059 Glycyl-tRNA(Gly) + 2 GTP + 2.307 H2O + 0.018 L-Histidyl-tRNA(His) + 0.058 L-Isoleucyl-tRNA(Ile) + 0.088 L-Leucyl-tRNA(Leu) + 0.056 L-Lysine-tRNA (Lys) + 0.02 L-Methionyl-tRNA (Met) + 0.04 L-Phenylalanyl-tRNA(Phe) + 0.043 L-Prolyl-tRNA(Pro) + 0.059 L-Seryl-tRNA(Ser) + 0.066 L-Threonyl-tRNA(Thr) + 0.008 L-Tryptophanyl-tRNA(Trp) + 0.03 L-Tyrosyl-tRNA(Tyr) + 0.073 L-Valyl-tRNA(Val) => 0.001 Protein for biomass lactis specific v3 + 0.306 ADP + 2 GDP + 2.306 H+ + 2.306 Phosphate + 0.087 TRNA(Ala) + 0.042 TRNA(Arg) + 0.047 TRNA Asn C10H17O10PR2 + 0.047 TRNA(Asp) + 0.049 TRNA(Cys) + 0.055 TRNA(Gln) + 0.055 TRNA (Glu) + 0.059 TRNA(Gly) + 0.018 TRNA(His) + 0.058 TRNA(Ile) + 0.088 TRNA(Leu) + 0.056 TRNA(Lys) + 0.02 TRNA(Met) + 0.04 TRNA(Phe) + 0.043 TRNA(Pro) + 0.059 TRNA(Ser) + 0.066 TRNA(Thr) + 0.008 TRNA(Trp) + 0.03 TRNA(Tyr) + 0.073 TRNA(Val)  (cytosol)

42. 3R 3 Hydroxybutanoyl acyl carrier proteinNADP oxidoreductase (HBUR1)
   Acetoacetyl acyl carrier protein + H+ + Nicotinamide adenine dinucleotide phosphate - reduced => 3R 3 Hydroxybutanoyl acyl carrier protein + Nicotinamide adenine dinucleotide phosphate  (cytosol)
   Genes: DKZ26_06280 or DKZ26_08775

43. 3R 3 Hydroxybutanoyl acyl carrier protein hydro lyase (HBUHL1)
   3R 3 Hydroxybutanoyl acyl carrier protein => But 2 enoyl acyl carrier protein + H2O  (cytosol)
   Genes: ((DKZ26_08800 or LLMG_RS08935_missing) or (lp_1677_missing or DKZ26_08800)) or (DKZ26_08050 or DKZ26_08800 or DKZ26_08760)

44. Malolactic enzyme (MALLAC)
   H+ + L-Malate => CO2 + L-Lactate  (cytosol)
   Genes: DKZ26_06415

45. Butyryl acyl carrier proteinmalonyl acyl carrier proteinC acyltransferase decarboxylating (MCMAT2)
   Butyryl acyl carrier protein + H+ + Malonyl acyl carrier protein => 3 Oxohexanoyl acyl carrier protein + Acyl carrier protein + CO2  (cytosol)
   Genes: DKZ26_08770

46. 3R 3 Hydroxyhexanoyl acyl carrier proteinNADP oxidoreductase (HHYR2)
   3 Oxohexanoyl acyl carrier protein + H+ + Nicotinamide adenine dinucleotide phosphate - reduced => 3 Hydroxyhexanoyl acp + Nicotinamide adenine dinucleotide phosphate  (cytosol)
   Genes: DKZ26_06280 or DKZ26_08775

47. 3R 3 Hydroxybutanoyl acyl carrier protein hydro lyase (HHYHL2)
   3 Hydroxyhexanoyl acp => Trans Hex 2 enoyl acp + H2O  (cytosol)
   Genes: ((DKZ26_08800 or LLMG_RS08935_missing) or (lp_1677_missing or DKZ26_08800)) or (DKZ26_08050 or DKZ26_08800 or DKZ26_08760)

48. Hexanoyl acyl carrier proteinmalonyl CoA C acyltransferase (HEMAT2)
   Trans Hex 2 enoyl acp + H+ + Nicotinamide adenine dinucleotide - reduced => Hexanoyl acyl carrier protein + Nicotinamide adenine dinucleotide  (cytosol)
   Genes: DKZ26_08740

49. Hexanoyl acyl carrier proteinmalonyl acyl carrier protein C acyltransferase (MCMAT3)
   H+ + Hexanoyl acyl carrier protein + Malonyl acyl carrier protein => 3 Oxooctanoyl acyl carrier protein + Acyl carrier protein + CO2  (cytosol)
   Genes: DKZ26_08770

50. 3R 3 Hydroxyoctanoyl acyl carrier proteinNADP oxidoreductase (HOCR3)
   3 Oxooctanoyl acyl carrier protein + H+ + Nicotinamide adenine dinucleotide phosphate - reduced => 3 Hydroxyoctanoyl acyl carrier protein + Nicotinamide adenine dinucleotide phosphate  (cytosol)
   Genes: DKZ26_06280 or DKZ26_08775

51. 3R 3 Hydroxybutanoyl acyl carrier protein hydro lyase (HOCHL3)
   3 Hydroxyoctanoyl acyl carrier protein => Trans Oct 2 enoyl acp + H2O  (cytosol)
   Genes: ((DKZ26_08800 or LLMG_RS08935_missing) or (lp_1677_missing or DKZ26_08800)) or (DKZ26_08050 or DKZ26_08800 or DKZ26_08760)

52. Octanoyl acyl carrier proteinmalonyl CoA C acyltransferase (OCMAT3)
   Trans Oct 2 enoyl acp + H+ + Nicotinamide adenine dinucleotide - reduced => Nicotinamide adenine dinucleotide + Octanoyl acyl carrier protein  (cytosol)
   Genes: DKZ26_08740

53. Octanoyl acyl carrier proteinmalonyl acyl carrier protein C acyltransferase decarboxylating (MCMAT4)
   H+ + Malonyl acyl carrier protein + Octanoyl acyl carrier protein => 3 Oxodecanoyl acyl carrier protein + Acyl carrier protein + CO2  (cytosol)
   Genes: DKZ26_08770

54. 3R 3 Hydroxydecanoyl acyl carrier proteinNADP oxidoreductase (HDER4)
   3 Oxodecanoyl acyl carrier protein + H+ + Nicotinamide adenine dinucleotide phosphate - reduced => 3R 3 Hydroxydecanoyl acyl carrier protein + Nicotinamide adenine dinucleotide phosphate  (cytosol)
   Genes: DKZ26_06280 or DKZ26_08775

55. 3R 3 Hydroxybutanoyl acyl carrier protein hydro lyase (HDEHL4)
   3R 3 Hydroxydecanoyl acyl carrier protein => Trans Dec 2 enoyl acyl carrier protein + H2O  (cytosol)
   Genes: ((DKZ26_08800 or LLMG_RS08935_missing) or (lp_1677_missing or DKZ26_08800)) or (DKZ26_08050 or DKZ26_08800 or DKZ26_08760)

56. Decanoyl acyl carrier proteinmalonyl CoA C acyltransferase (DEMAT4)
   Trans Dec 2 enoyl acyl carrier protein + H+ + Nicotinamide adenine dinucleotide - reduced => Decanoyl acyl carrier protein + Nicotinamide adenine dinucleotide  (cytosol)
   Genes: DKZ26_08740

57. Decanoyl acyl carrier proteinmalonyl acyl carrier protein C acyltransferase (MCMAT5)
   Decanoyl acyl carrier protein + H+ + Malonyl acyl carrier protein => 3 Oxododecanoyl acyl carrier protein + Acyl carrier protein + CO2  (cytosol)
   Genes: DKZ26_08770

58. 3R 3 Hydroxydodecanoyl acyl carrier proteinNADP oxidoreductase (HDDR5)
   3 Oxododecanoyl acyl carrier protein + H+ + Nicotinamide adenine dinucleotide phosphate - reduced => 3 Hydroxydodecanoyl acyl carrier protein + Nicotinamide adenine dinucleotide phosphate  (cytosol)
   Genes: DKZ26_06280 or DKZ26_08775

59. 3R 3 Hydroxybutanoyl acyl carrier protein hydro lyase (HDDHL5)
   3 Hydroxydodecanoyl acyl carrier protein => Trans Dodec 2 enoyl acyl carrier protein + H2O  (cytosol)
   Genes: ((DKZ26_08800 or LLMG_RS08935_missing) or (lp_1677_missing or DKZ26_08800)) or (DKZ26_08050 or DKZ26_08800 or DKZ26_08760)

60. Dodecanoyl acyl carrier protein malonyl CoA C acyltransferase (DDMAT5)
   Trans Dodec 2 enoyl acyl carrier protein + H+ + Nicotinamide adenine dinucleotide - reduced => Dodecanoyl acyl carrier protein + Nicotinamide adenine dinucleotide  (cytosol)
   Genes: DKZ26_08740

61. Dodecanoyl acyl carrier proteinmalonyl acyl carrier protein C acyltransferase (MCMAT6)
   Dodecanoyl acyl carrier protein + H+ + Malonyl acyl carrier protein => 3 Oxotetradecanoyl acyl carrier protein + Acyl carrier protein + CO2  (cytosol)
   Genes: DKZ26_08770

62. 3R 3 Hydroxytetradecanoyl acyl carrier proteinNADP oxidoreductase (HTDR6)
   3 Oxotetradecanoyl acyl carrier protein + H+ + Nicotinamide adenine dinucleotide phosphate - reduced => 3R 3 Hydroxytetradecanoyl acyl carrier protein + Nicotinamide adenine dinucleotide phosphate  (cytosol)
   Genes: DKZ26_06280 or DKZ26_08775

63. 3R 3 Hydroxypalmitoyl acyl carrier protein hydro lyase (HTDHL6)
   3R 3 Hydroxytetradecanoyl acyl carrier protein => Trans Tetradec 2 enoyl acyl carrier protein + H2O  (cytosol)
   Genes: ((DKZ26_08800 or LLMG_RS08935_missing) or (lp_1677_missing or DKZ26_08800)) or (DKZ26_08050 or DKZ26_08800 or DKZ26_08760)

64. Fatty acid enoyl isomerase FabM reaction (FABM)
   Trans Tetradec 2 enoyl acyl carrier protein <=> Cis Tetradec 2 enoyl acyl carrier protein  (cytosol)

65. Tetradecanoyl acyl carrier proteinmalonyl CoA C acyltransferase (TDMAT6)
   Trans Tetradec 2 enoyl acyl carrier protein + H+ + Nicotinamide adenine dinucleotide - reduced => Nicotinamide adenine dinucleotide + Tetradecanoyl acyl carrier protein  (cytosol)
   Genes: DKZ26_08740

66. Tetradecanoyl acyl carrier proteinmalonyl acyl carrier protein C acyltransferase (MCMAT7)
   H+ + Malonyl acyl carrier protein + Tetradecanoyl acyl carrier protein => 3 Oxohexadecanoyl acp + Acyl carrier protein + CO2  (cytosol)
   Genes: DKZ26_08770

67. 3R 3 Hydroxypalmitoyl acyl carrier proteinNADP oxidoreductase (HHDR7)
   3 Oxohexadecanoyl acp + H+ + Nicotinamide adenine dinucleotide phosphate - reduced => 3R 3 Hydroxypalmitoyl acyl carrier protein + Nicotinamide adenine dinucleotide phosphate  (cytosol)
   Genes: DKZ26_06280 or DKZ26_08775

68. 3R 3 Hydroxypalmitoyl acyl carrier protein hydro lyase (HHDHL7)
   3R 3 Hydroxypalmitoyl acyl carrier protein => Trans Hexadec 2 enoyl acyl carrier protein + H2O  (cytosol)
   Genes: ((LLMG_RS08935_missing or DKZ26_08800) or (lp_1677_missing or DKZ26_08800)) or (DKZ26_08050 or DKZ26_08800 or DKZ26_08760)

69. Fatty acid enoyl isomerase FabM reaction (FABM1)
   Trans Hexadec 2 enoyl acyl carrier protein <=> Cis Hexadec 2 enoyl acyl carrier protein  (cytosol)

70. Hexadecanoyl acyl carrier proteinmalonyl CoA C acyltransferase (HDMAT7)
   Trans Hexadec 2 enoyl acyl carrier protein + H+ + Nicotinamide adenine dinucleotide - reduced => Hexadecanoyl acyl carrier protein + Nicotinamide adenine dinucleotide  (cytosol)
   Genes: DKZ26_08740

71. Hexadecanoyl acyl carrier proteinmalonyl acyl carrier protein C acyltransferase (MCMAT8)
   H+ + Hexadecanoyl acyl carrier protein + Malonyl acyl carrier protein => 3 Oxooctadecanoyl acp + Acyl carrier protein + CO2  (cytosol)
   Genes: DKZ26_08770

72. 3R 3 Hydroxyoctadecanoyl acyl carrier proteinNADP oxidoreductase (HODR8)
   3 Oxooctadecanoyl acp + H+ + Nicotinamide adenine dinucleotide phosphate - reduced => 3R 3 Hydroxyoctadecanoyl acyl carrier protein + Nicotinamide adenine dinucleotide phosphate  (cytosol)
   Genes: DKZ26_06280 or DKZ26_08775

73. 3R 3 Hydroxyoctadecanoyl acyl carrier protein hydro lyase (HODHL8)
   3R 3 Hydroxyoctadecanoyl acyl carrier protein => Trans Octadec 2 enoyl acyl carrier protein + H2O  (cytosol)
   Genes: ((LLMG_RS08935_missing or DKZ26_08800) or (lp_1677_missing or DKZ26_08800)) or (DKZ26_08050 or DKZ26_08800 or DKZ26_08760)

74. Octadecanoyl acyl carrier proteinmalonyl CoA C acyltransferase (OCDMAT8)
   Trans Octadec 2 enoyl acyl carrier protein + H+ + Nicotinamide adenine dinucleotide - reduced => Nicotinamide adenine dinucleotide + Octadecanoyl acyl carrier protein  (cytosol)
   Genes: DKZ26_08740

75. D-mannitol dehydrogenase (MNTD)
   D-Mannitol + Nicotinamide adenine dinucleotide <=> D-Fructose + H+ + Nicotinamide adenine dinucleotide - reduced  (cytosol)
   Genes: DKZ26_06150

76. NADH peroxidase (NADHPO), EC 1.11.1.1
   Hydrogen peroxide + H+ + Nicotinamide adenine dinucleotide - reduced => 2 H2O + Nicotinamide adenine dinucleotide  (cytosol)
   Genes: DKZ26_05330 or (b0606_missing and DKZ26_10935) Closed in the default model.

77. Quinone oxidoreductase (NADPH12)
   H+ + Nicotinamide adenine dinucleotide phosphate - reduced + Ubiquinone-8 => Nicotinamide adenine dinucleotide phosphate + Ubiquinol-8  (cytosol)
   Genes: DKZ26_08340

78. NADH oxidase (NOX), EC 1.6.3.1, 1.6.3.3
   H+ + Nicotinamide adenine dinucleotide - reduced + O2 => Hydrogen peroxide + Nicotinamide adenine dinucleotide  (cytosol)
   Genes: (LLMG_RS08890_missing or DKZ26_05330) or (lp_0760_missing or lp_0766_missing or lp_1925_missing or lp_1941_missing or DKZ26_05330 or lp_1350_missing)

79. NADH oxidase H2O forming (NOX2)
   2 H+ + 2 Nicotinamide adenine dinucleotide - reduced + O2 => 2 H2O + 2 Nicotinamide adenine dinucleotide  (cytosol)
   Genes: (DKZ26_05330 or LLMG_RS08890_missing) or (lp_0760_missing or lp_0766_missing or lp_1925_missing or lp_1941_missing or DKZ26_05330 or lp_1350_missing) Closed in the default model.

80. Phosphate propanoyltransferase (PDUL2)
   3-Hydroxypropionyl-CoA + Phosphate => 3-Hydroxypropionyl phosphate + Coenzyme A  (cytosol)
   Genes: DKZ26_02610

81. Propionate kinase (PDUW2)
   3-Hydroxypropionyl phosphate + ADP => 3-Hydroxypropanoate + ATP  (cytosol)
   Genes: DKZ26_02645

82. propanal dehydrogenase (CoA-propanoylating) (PDUP)
   Coenzyme A + Nicotinamide adenine dinucleotide + Propanal <=> H+ + Nicotinamide adenine dinucleotide - reduced + Propanoyl-CoA  (cytosol)
   Genes: DKZ26_02635

83. propionate kinase (PDUW)
   ADP + Propanoyl phosphate <=> ATP + Propionate (n-C3:0)  (cytosol)
   Genes: DKZ26_02645

84. Peptidoglycan glycosyltransferase (PGGT2)
   Undecaprenyl-diphospho-N-acetylmuramoyl-(N-acetylglucosamine)-L-alanyl-D-glutamyl-L-lysyl-D-alanyl-D-alanine => Peptidoglycan + Undecaprenyl diphosphate  (cytosol)
   Genes: (DKZ26_06685 and DKZ26_02530 and DKZ26_01780) or (DKZ26_06685 and DKZ26_02530 and DKZ26_03695)

85. Prenyl transferase (PREN)
   Farnesyl diphosphate + 4 Isopentenyl diphosphate => All-trans-Heptaprenyl diphosphate + 4 Diphosphate  (cytosol)
   Genes: DKZ26_10715

86. Pyrimidine nucleoside phosphorylase pyrimidine nucleoside (PYNP4)
   Phosphate + Pyrimidine nucleoside <=> Pyrimidine + Alpha-D-Ribose 1-phosphate  (cytosol)
   Genes: DKZ26_05235

87. quinate dehydrogenase (pyrroloquinoline-quinone) (QUIND)
   PQQ (Pyrroloquinoline-quinone) oxidized form + Quinate => 3-Dehydroquinate + H+ + PQQ (pyrroloquinoline-quinone) reduced form  (cytosol)
   Genes: DKZ26_06290

88. RNA synthesis lactis specific (RNAS_LRE)
   0.66 ATP + 0.2 CTP + 0.32 GTP + 0.4 H2O + 0.22 UTP => 0.01 RNA biosynthesis lactis + 0.4 ADP + 0.4 H+ + 0.4 Phosphate + Diphosphate  (cytosol)

89. sirohydrochlorin cobaltochelatase (SRCHCOC)
   Co2+ + Dihydrosirohydrochlorin => cobalt-precorrin2 + 3 H+  (cytosol)
   Genes: DKZ26_02750

90. Precorrin-2 C20-methyltransferase (COPREC2MT)
   S-Adenosyl-L-methionine + cobalt-precorrin2 => S-Adenosyl-L-homocysteine + Cobalt-precorrin 3 + H+  (cytosol)
   Genes: DKZ26_02755

91. Precorrin-3B C17-methyltransferase (EC 2.1.1.131) (COPREC3MT)
   S-Adenosyl-L-methionine + Cobalt-precorrin 3 => S-Adenosyl-L-homocysteine + Cobalt-precorrin 4  (cytosol)
   Genes: DKZ26_02735

92. Precorrin-4 C11-methyltransferase (EC 2.1.1.133) (COPREC4MT)
   S-Adenosyl-L-methionine + Cobalt-precorrin 4 => S-Adenosyl-L-homocysteine + Cobalt-precorrin 5 + H+  (cytosol)
   Genes: DKZ26_02725

93. Precorrin-6A synthase (deacetylating) (COPRECT)
   S-Adenosyl-L-methionine + Cobalt-precorrin 5 + H2O => Acetaldehyde + S-Adenosyl-L-homocysteine + Cobalt-precorrin 6 + H+  (cytosol)
   Genes: DKZ26_02730 or DKZ26_02710

94. Precorrin-6X reductase (EC 1.3.1.54) (COPREC6R2)
   Cobalt-precorrin 6 + H+ + Nicotinamide adenine dinucleotide phosphate - reduced => Cobalt-dihydro-precorrin 6 + Nicotinamide adenine dinucleotide phosphate  (cytosol)
   Genes: DKZ26_02740

95. Precorrin-6Y C5,15-methyltransferase [decarboxylating] E.C. 2.1.1.132 (COPREC6MT)
   2 S-Adenosyl-L-methionine + Cobalt-dihydro-precorrin 6 => 2 S-Adenosyl-L-homocysteine + CO2 + Cobalt-precorrin 8 + H+  (cytosol)
   Genes: DKZ26_02715 or DKZ26_02720

96. Precorrin-8X methylmutase (EC 5.4.1.2) (COPRECI)
   Cobalt-precorrin 8 => Cobyrinate  (cytosol)
   Genes: DKZ26_02705

97. Cobyrinic acid a,c-diamide synthase (EC 6.3.1.-) (CBIA)
   2 ATP + Cobyrinate + 2 L-Glutamine + 2 H2O => 2 ADP + Cob(II)yrinate a,c diamide + 2 L-Glutamate + 2 H+ + 2 Phosphate  (cytosol)
   Genes: DKZ26_02695

98. thiazole phosphate synthesis (THZPSN2)
   MPT synthase sulfurylated small subunit MoaD SH [default] + 1-deoxy-D-xylulose 5-phosphate [cytosol] + Glycine [cytosol] + Nicotinamide adenine dinucleotide phosphate [cytosol] => 4-Methyl-5-(2-phosphoethyl)-thiazole [cytosol] + MPT synthase small subunit MoaD [default] + CO2 [cytosol] + 2 H2O [cytosol] + 2 H+ [cytosol] + Nicotinamide adenine dinucleotide phosphate - reduced [cytosol]
   Genes: DKZ26_06505

99. Thymidine kinase GTPThymidine (TMDK2)
   GTP + Thymidine => DTMP + GDP + H+  (cytosol)
   Genes: DKZ26_06010

100. Aromatic amino acid aminotransferase tyrosine (aratyr1)
   4-Methyl-2-oxopentanoate + L-Tyrosine <=> 3-(4-Hydroxyphenyl)pyruvate + L-Leucine  (cytosol)
   Genes: DKZ26_08560

101. Aromatic amino acid aminotransferase tyrosine (aratyr2)
   (S)-3-Methyl-2-oxopentanoate + L-Tyrosine <=> 3-(4-Hydroxyphenyl)pyruvate + L-Isoleucine  (cytosol)
   Genes: DKZ26_08560 or DKZ26_08980

102. Aromatic amino acid aminotransferase tyrosine (aratyr3)
   Phenylpyruvate + L-Tyrosine <=> 3-(4-Hydroxyphenyl)pyruvate + L-Phenylalanine  (cytosol)
   Genes: DKZ26_08560

103. Aromatic amino acid aminotransferase tyrosine (aratyr4)
   Indolepyruvate + L-Tyrosine <=> 3-(4-Hydroxyphenyl)pyruvate + L-Tryptophan  (cytosol)
   Genes: DKZ26_08560 or DKZ26_08980

104. Aromatic amino acid aminotransferase phenylalanine (araphe3)
   Indolepyruvate + L-Phenylalanine <=> Phenylpyruvate + L-Tryptophan  (cytosol)
   Genes: DKZ26_08560

105. Aromatic amino acid aminotransferase phenylalanine (araphe1)
   4-Methyl-2-oxopentanoate + L-Phenylalanine <=> L-Leucine + Phenylpyruvate  (cytosol)
   Genes: DKZ26_08560

106. Aromatic amino acid aminotransferase tryptophan (aratry1)
   4-Methyl-2-oxopentanoate + L-Tryptophan <=> Indolepyruvate + L-Leucine  (cytosol)
   Genes: DKZ26_08560

107. Aromatic amino acid aminotransferase tryptophan (aratry2)
   (S)-3-Methyl-2-oxopentanoate + L-Tryptophan <=> L-Isoleucine + Indolepyruvate  (cytosol)
   Genes: DKZ26_08560 or DKZ26_03640

108. Aromatic amino acid aminotransferase phenylalanine (araphe2)
   (S)-3-Methyl-2-oxopentanoate + L-Phenylalanine <=> L-Isoleucine + Phenylpyruvate  (cytosol)
   Genes: DKZ26_08560 or DKZ26_01930